Bacillus_sp._bc15_proteins_newids (pranjan77/syncom_tests): Membrane Lipid Metabolism
Organism: Bacillus sp. bc15
19 reactions and 8 genes.
The model file names no subsystems; reactions are grouped by the subsystem or pathway that their identifiers have in BiGG, VMH, KEGG or MetaCyc, so a group may be only a fragment of its pathway.

- FAD + Tetradecanoyl-CoA (n-C14:0CoA) <-> FADH2 + Trans-Tetradec-2-enoyl-CoA in the cytosol. Acyl-CoA dehydrogenase (tetradecanoyl-CoA) (EC 1.3.3.6, 1.3.8.7, 1.3.8.8, 1.3.8.9, 1.3.99.-, 1.3.99.3), no gene assigned.
- (S)-3-Hydroxytetradecanoyl-CoA <-> H2O + Trans-Tetradec-2-enoyl-CoA in the cytosol. 3-hydroxyacyl-CoA dehydratase (3-hydroxytetradecanoyl-CoA) (EC 4.2.1.17, 4.2.1.74), encoded by Bacillus_sp__bc15_BUA87_RS04005 or Bacillus_sp__bc15_BUA87_RS12930 or Bacillus_sp__bc15_BUA87_RS18495.
- (S)-3-Hydroxydodecanoyl-CoA <-> Trans-Dodec-2-enoyl-CoA + H2O in the cytosol. 3-hydroxyacyl-CoA dehydratase (3-hydroxydodecanoyl-CoA) (EC 4.2.1.17, 4.2.1.74), encoded by Bacillus_sp__bc15_BUA87_RS12930.
- Dodecanoyl-CoA (n-C12:0CoA) + FAD <-> Trans-Dodec-2-enoyl-CoA + FADH2 in the cytosol. Acyl-CoA dehydrogenase (dodecanoyl-CoA) (EC 1.3.3.6, 1.3.8.7, 1.3.8.8, 1.3.99.-, 1.3.99.3), no gene assigned.
- 3-Oxododecanoyl-CoA + CoA -> Acetyl-CoA + Decanoyl-CoA (n-C10:0CoA) in the cytosol. 3-ketoacyl-CoA thiolase, no gene assigned.
- 2 Acetyl-CoA <-> Acetoacetyl-CoA + CoA in the cytosol. Acetyl-CoA C-acetyltransferase (EC 2.3.1.9), encoded by Bacillus_sp__bc15_BUA87_RS14760 or Bacillus_sp__bc15_BUA87_RS17355 or Bacillus_sp__bc15_BUA87_RS21815.
- Acetoacetyl-CoA + H+ + NADH <-> (S)-3-Hydroxybutanoyl-CoA + NAD+ in the cytosol. 3-hydroxyacyl-CoA dehydrogenase (acetoacetyl-CoA) (EC 1.1.1.35), no gene assigned.
- (S)-3-Hydroxybutanoyl-CoA <-> Crotonoyl-CoA + H2O in the cytosol. 3-hydroxyacyl-CoA dehydratase (3-hydroxybutanoyl-CoA) (EC 4.2.1.150, 4.2.1.17, 4.2.1.55), encoded by Bacillus_sp__bc15_BUA87_RS12930.
- Acetyl-CoA + Butanoyl-CoA <-> 3-Oxohexanoyl-CoA + CoA in the cytosol. Acetyl-CoA C-acyltransferase (butanoyl-CoA) (r) (EC 2.3.1.16, 2.3.1.9), encoded by Bacillus_sp__bc15_BUA87_RS17355 or Bacillus_sp__bc15_BUA87_RS22435.
- Acetyl-CoA + Hexanoyl-CoA (n-C6:0CoA) <-> 3-Oxooctanoyl-CoA + CoA in the cytosol. Acetyl-CoA C-acyltransferase (hexanoyl-CoA) (r) (EC 2.3.1.9), encoded by Bacillus_sp__bc15_BUA87_RS17355 or Bacillus_sp__bc15_BUA87_RS22435.
- 3-Oxooctanoyl-CoA + H+ + NADH <-> (S)-3-Hydroxyoctanoyl-CoA + NAD+ in the cytosol. 3-hydroxyacyl-CoA dehydrogenase (3-oxooctanoyl-CoA) (EC 1.1.1.211, 1.1.1.35), encoded by Bacillus_sp__bc15_BUA87_RS22440.
- (S)-3-Hydroxyoctanoyl-CoA <-> H2O + Trans-Oct-2-enoyl-CoA in the cytosol. 3-hydroxyacyl-CoA dehydratase (3-hydroxyoctanoyl-CoA) (EC 4.2.1.17, 4.2.1.74), encoded by Bacillus_sp__bc15_BUA87_RS04005 or Bacillus_sp__bc15_BUA87_RS12930 or Bacillus_sp__bc15_BUA87_RS18495.
- Acetyl-CoA + Octanoyl-CoA (n-C8:0CoA) <-> 3-Oxodecanoyl-CoA + CoA in the cytosol. Acetyl-CoA C-acyltransferase (octanoyl-CoA) (r) (EC 2.3.1.16, 2.3.1.9), encoded by Bacillus_sp__bc15_BUA87_RS17355 or Bacillus_sp__bc15_BUA87_RS22435.
- Acetyl-CoA + Decanoyl-CoA (n-C10:0CoA) <-> 3-Oxododecanoyl-CoA + CoA in the cytosol. Acetyl-CoA C-acyltransferase (decanoyl-CoA) (r) (EC 2.3.1.9), encoded by Bacillus_sp__bc15_BUA87_RS17355 or Bacillus_sp__bc15_BUA87_RS21815.
- Acetyl-CoA + Dodecanoyl-CoA (n-C12:0CoA) <-> 3-Oxotetradecanoyl-CoA + CoA in the cytosol. Acetyl-CoA C-acyltransferase (dodecanoyl-CoA) (r) (EC 2.3.1.16, 2.3.1.9), encoded by Bacillus_sp__bc15_BUA87_RS17355.
- 3-Oxotetradecanoyl-CoA + CoA -> Acetyl-CoA + Dodecanoyl-CoA (n-C12:0CoA) in the cytosol. 3-ketoacyl-CoA thiolase, no gene assigned.
- Acetyl-CoA + Oxalate <-> Acetate + Oxalyl-CoA in the cytosol. Acetyl-CoA:oxalate CoA-transferase, no gene assigned.
- 3-Oxotetradecanoyl-CoA + H+ + NADH <-> (S)-3-Hydroxytetradecanoyl-CoA + NAD+ in the cytosol. 3-hydroxyacyl-CoA dehydrogenase (3-oxotetradecanoyl-CoA) (EC 1.1.1.211, 1.1.1.35), encoded by Bacillus_sp__bc15_BUA87_RS22440.
- Decanoyl-CoA (n-C10:0CoA) + FAD <-> Trans-Dec-2-enoyl-CoA + FADH2 in the cytosol. Acyl-CoA dehydrogenase (decanoyl-CoA) (EC 1.3.99.3), no gene assigned.